A KEGG organism pathway
Organism: Aliivibrio fischeri ES114 (Prokaryotes > Bacteria > other Gammaproteobacteria > Aliivibrio)
Derived from the reference map by orthology, which does not show that the pathway is active here.

[Reaction sequence 1]
1) Pantothenate => D-4'-Phosphopantothenate. ATP + Pantothenate <=> ADP + D-4'-Phosphopantothenate (R03018, EC 2.7.1.33). Catalysed by type I pantothenate kinase: coaA (VF_2424).
2) D-4'-Phosphopantothenate => (R)-4'-Phosphopantothenoyl-L-cysteine. CTP + D-4'-Phosphopantothenate + L-Cysteine <=> CMP + Diphosphate + (R)-4'-Phosphopantothenoyl-L-cysteine (R04231, EC 6.3.2.5). Catalysed by phosphopantothenoylcysteine decarboxylase / phosphopantothenate---cysteine ligase: dfp (VF_0125).
3) (R)-4'-Phosphopantothenoyl-L-cysteine => Pantetheine 4'-phosphate. (R)-4'-Phosphopantothenoyl-L-cysteine <=> Pantetheine 4'-phosphate + CO2 (R03269, EC 4.1.1.36). Catalysed by phosphopantothenoylcysteine decarboxylase / phosphopantothenate---cysteine ligase: dfp.
4) Pantetheine 4'-phosphate <=> Dephospho-CoA. ATP + Pantetheine 4'-phosphate <=> Diphosphate + Dephospho-CoA (R03035, EC 2.7.7.3). Catalysed by pantetheine-phosphate adenylyltransferase: coaD (VF_0132).
5) Dephospho-CoA => CoA. ATP + Dephospho-CoA <=> ADP + CoA (R00130, EC 2.7.1.24). Catalysed by dephospho-CoA kinase: coaE (VF_2189).

[Reaction sequence 2]
1) L-Valine <=> 3-Methyl-2-oxobutanoic acid. L-Valine + 2-Oxoglutarate <=> 3-Methyl-2-oxobutanoic acid + L-Glutamate (R01214, EC 2.6.1.42). Catalysed by branched-chain amino acid aminotransferase: ilvE (VF_2558).
2) 3-Methyl-2-oxobutanoic acid => 2-Dehydropantoate. 5,10-Methylenetetrahydrofolate + 3-Methyl-2-oxobutanoic acid + H2O <=> Tetrahydrofolate + 2-Dehydropantoate (R01226, EC 2.1.2.11). Catalysed by 3-methyl-2-oxobutanoate hydroxymethyltransferase: panB (VF_2169), VF_A0628.
3) 2-Dehydropantoate <=> (R)-Pantoate. (R)-Pantoate + NADP+ <=> 2-Dehydropantoate + NADPH + H+ (R02472, EC 1.1.1.169). Catalysed by 2-dehydropantoate 2-reductase: panE (VF_0718).
4) New starting compound: L-Aspartate => beta-Alanine. L-Aspartate <=> beta-Alanine + CO2 (R00489, EC 4.1.1.11). Catalysed by aspartate 1-decarboxylase: VF_0892.
5) (R)-Pantoate + beta-Alanine => Pantothenate. ATP + (R)-Pantoate + beta-Alanine <=> AMP + Diphosphate + Pantothenate (R02473, EC 6.3.2.1). Catalysed by pantoate--beta-alanine ligase: panC (VF_2170).

[Further reactions]
* Pantetheine 4'-phosphate <=> Dephospho-CoA. Dephospho-CoA + H2O <=> Pantetheine 4'-phosphate + AMP (R03036, EC 3.6.1.9). Catalysed by nucleoside triphosphate diphosphatase: mazG (VF_2078).
* CoA + Apo-[acyl-carrier protein] => Acyl-carrier protein + Adenosine 3',5'-bisphosphate. CoA + Apo-[acyl-carrier protein] <=> Adenosine 3',5'-bisphosphate + Acyl-carrier protein (R01625, EC 2.7.8.7). Catalysed by holo-[acyl-carrier protein] synthase: acpS (VF_2083).
* Pyruvate => (S)-2-Acetolactate. (S)-2-Acetolactate + CO2 <=> 2 Pyruvate (R00226, EC 2.2.1.6). Catalysed by acetolactate synthase I/II/III large subunit: VF_0185, ilvI (VF_2263), ilvB (VF_2556); acetolactate synthase I/III small subunit: ilvH (VF_2262); acetolactate synthase II small subunit: ilvM (VF_2557).
* (S)-2-Acetolactate => (R)-2,3-Dihydroxy-3-methylbutanoate. (R)-2,3-Dihydroxy-3-methylbutanoate + NADP+ <=> (S)-2-Acetolactate + NADPH + H+ (R04439, EC 1.1.1.86). Catalysed by ketol-acid reductoisomerase: ilvC (VF_2528).
* (R)-2,3-Dihydroxy-3-methylbutanoate => 3-Methyl-2-oxobutanoic acid. (R)-2,3-Dihydroxy-3-methylbutanoate <=> 3-Methyl-2-oxobutanoic acid + H2O (R04441, EC 4.2.1.9). Catalysed by dihydroxy-acid dehydratase: ilvD (VF_2559).
* Pantetheine => Pantetheine 4'-phosphate. ATP + Pantetheine <=> ADP + Pantetheine 4'-phosphate (R02971, EC 2.7.1.33). Catalysed by type I pantothenate kinase: coaA.
* N-((R)-Pantothenoyl)-L-cysteine => (R)-4'-Phosphopantothenoyl-L-cysteine. ATP + N-((R)-Pantothenoyl)-L-cysteine <=> ADP + (R)-4'-Phosphopantothenoyl-L-cysteine (R04391, EC 2.7.1.33). Catalysed by type I pantothenate kinase: coaA.

The pathway described above: Pantothenate and CoA biosynthesis - Aliivibrio fischeri ES114
KEGG pathway vfi00770
Class: Metabolism > Metabolism of cofactors and vitamins

[Modules complete in this genome]
* Valine/isoleucine biosynthesis, pyruvate => valine / 2-oxobutanoate => isoleucine (M00019)
* Coenzyme A biosynthesis, pantothenate => CoA (M00120)
